Steroid hormone biosynthesis in Arthrobacter chlorophenolicus (strain A6 / ATCC 700700 / DSM 12829 / JCM 12360)
Subsystem of Path2Models BMID000000141530, a genome-scale metabolic model of Arthrobacter chlorophenolicus (strain A6 / ATCC 700700 / DSM 12829 / JCM 12360). It holds 1 reaction and 1 gene.
The model assigns no subsystems; reactions are grouped by the KEGG pathway of their KEGG reaction, so a group may be only a fragment of its pathway. Arrows are two-way because the pipeline did not curate directions.

reaction | equation | compartment | EC | gene rule | PMID
Pregnanediol:NAD+ oxidoreductase | H(+) + NADH(2-) + 3beta-hydroxy-5beta-pregnan-20-one <=> Pregnanediol + NAD(+) | intracellular | 1.1.1.53 | Achl_1690 | -